Glycerophospholipid metabolism in Laribacter hongkongensis
Subsystem of 168471.0 (lanl/friendlyNets), a genome-scale metabolic model of Laribacter hongkongensis. It holds 4 reactions and 2 genes.
The model file names no subsystems; reactions are grouped by the subsystem or pathway that their identifiers have in BiGG, VMH, KEGG or MetaCyc, so a group may be only a fragment of its pathway.

1. sn-Glycero-3-phosphocholine glycerophosphohydrolase (rxn00758_c0), EC 3.1.4.2, 3.1.4.46
   Glycerophosphocholine + H2O => Choline + H+ + Glycerol-3-phosphate  (cytosol)
   Genes: WP_088860131.1

2. sn-Glycerol-3-phosphate:NADP+ 2-oxidoreductase (rxn00612_c0), EC 1.1.1.94
   NADP + Glycerol-3-phosphate <=> NADPH + H+ + Glycerone-phosphate  (cytosol)
   Genes: WP_088861559.1

3. sn-Glycerol-3-phosphate:NAD+ 2-oxidoreductase (rxn00611_c0), EC 1.1.1.8, 1.1.1.94
   NAD + Glycerol-3-phosphate <=> NADH + H+ + Glycerone-phosphate  (cytosol)
   Genes: WP_088861559.1

4. sn-Glycero-3-phosphoethanolamine glycerophosphohydrolase (rxn01073_c0), EC 3.1.4.2, 3.1.4.46
   Glycerophosphoethanolamine + H2O => Aminoethanol + H+ + Glycerol-3-phosphate  (cytosol)
   Genes: WP_088860131.1

Genes: WP_088861559.1, WP_088860131.1